palmitoleate biosynthesis II (plants and bacteria) in an organism or community that the file does not name
Subsystem of L_lactis_NZ9000 (DriesClose/Validation-PaRMMoSaHN), a genome-scale metabolic model of an organism or community that the file does not name. It holds 6 reactions and 2 genes.

1. Dodecanoyl-[acyl-carrier-protein] hydrolase (rxn06556_c0), EC 3.1.2.21
   H2O + Dodecanoyl-ACP => H+ + ACP + ddca  (cytosol)
   Genes: KDHFCO_08800 or KDHFCO_08985

2. fatty-acyl-ACP hydrolase (rxn08433_c0), EC 3.1.2.14
   H2O + Decanoyl-ACP => H+ + ACP + Decanoate  (cytosol)

3. fatty-acyl-ACP hydrolase (rxn08434_c0), EC 3.1.2.14
   H2O + Myristoyl-ACP => H+ + ACP + Myristic acid  (cytosol)

4. fatty-acyl-ACP hydrolase (rxn08438_c0), EC 3.1.2.14
   H2O + Octanoyl-ACP => H+ + ACP + octanoate  (cytosol)

5. fatty-acyl-ACP hydrolase (rxn09456_c0), EC 3.1.2.14
   H2O + Octadecanoyl-ACP => H+ + ACP + ocdca  (cytosol)

6. RXN-9548 (rxn34724_c0), EC 3.1.2.14
   H2O + Stearoyl-[acyl-carrier protein] => H+ + ACP + ocdca  (cytosol)

Genes: KDHFCO_08800, KDHFCO_08985